One subsystem of Path2Models BMID000000142013, a genome-scale metabolic model of Campylobacter jejuni subsp. jejuni serotype O:23/36 (strain 81-176): 7 reactions and 4 genes.
The model assigns no subsystems; reactions are grouped by the KEGG pathway of their KEGG reaction, so a group may be only a fragment of its pathway. Arrows are two-way because the pipeline did not curate directions.

- (6R)-5,10-methylenetetrahydrofolate + H2O + glycine <=> L-serine + (6S)-5,6,7,8-tetrahydrofolate in the intracellular. 5,10-Methylenetetrahydrofolate:glycine hydroxymethyltransferase (EC 2.1.2.1), encoded by CJJ81176_0425.
- H(+) + 2 H2O + alpha-aminopropionitrile <=> NH4(+) + alanine in the intracellular. alpha-Aminopropiononitrile aminohydrolase (EC 3.5.5.1), encoded by CJJ81176_1076.
- NH4(+) + L-aspartate(1-) <=> L-asparagine zwitterion + H2O in the intracellular. L-Asparagine amidohydrolase (EC 3.5.1.1, 3.5.1.38, 3.5.5.4), encoded by CJJ81176_0056.
- H(+) + diphosphate(3-) + AMP + L-asparagine zwitterion <=> NH4(+) + ATP + L-aspartate(1-) in the intracellular. L-aspartate:ammonia ligase (AMP-forming) (EC 6.3.1.1, 6.3.5.4), encoded by CJJ81176_0056.
- 2 H2O + gamma-Amino-gamma-cyanobutanoate <=> NH4(+) + glutamate(1-) in the intracellular. gamma-Amino-gamma-cyanobutanoate aminohydrolase (EC 3.5.5.1), encoded by CJJ81176_1076.
- H2O + gamma-Glutamyl-beta-cyanoalanine <=> H(+) + 3-cyano-L-alaninate + L-glutamate in the intracellular. (5-Glutamyl)-peptide:amino-acid 5-glutamyltransferase (EC 2.3.2.2), encoded by CJJ81176_0067.
- H2O + gamma-glutamyl-beta-aminopropiononitrile <=> β-aminopropionitrile + L-glutamate in the intracellular. gamma-Glutamyl-beta-aminopropiononitrile amidohydrolase (EC 2.3.2.2), encoded by CJJ81176_0067.

Genes: CJJ81176_0056, CJJ81176_0425, CJJ81176_1076, CJJ81176_0067

Subsystem: Cyanoamino acid metabolism